Pathway: Taurine and hypotaurine metabolism - Rhizobium sp. 11515TR
KEGG pathway rhr00430
Organism: Rhizobium sp. 11515TR (Prokaryotes > Bacteria > Alphaproteobacteria > Rhizobium)
Projected from a reference pathway through KEGG orthologs, so not all of it need apply to this organism.
Class: Metabolism > Metabolism of other amino acids

[Reactions]
Acetyl phosphate <=> Acetate. ATP + Acetate <=> ADP + Acetyl phosphate (R00315, EC 2.7.2.1). Catalysed by acetate kinase: CKA34_27490, CKA34_30655.
L-Glutamate => 2-Oxoglutarate. L-Glutamate + NAD+ + H2O <=> 2-Oxoglutarate + Ammonia + NADH + H+ (R00243, EC 1.4.1.2). Catalysed by glutamate dehydrogenase: CKA34_02745.
Taurine => 5-L-Glutamyl-taurine. (5-L-Glutamyl)-peptide + Taurine <=> Peptide + 5-L-Glutamyl-taurine (R01687, EC 2.3.2.2). Catalysed by gamma-glutamyltranspeptidase / glutathione hydrolase: ggt (CKA34_17250), CKA34_22790, CKA34_29790.
L-Alanine <=> Pyruvate. L-Alanine + NAD+ + H2O <=> Pyruvate + Ammonia + NADH + H+ (R00396, EC 1.4.1.1). Catalysed by alanine dehydrogenase: ald (CKA34_11445).
